One subsystem of Path2Models BMID000000141670, a genome-scale metabolic model of Neorickettsia risticii (strain Illinois): 13 reactions and 9 genes.
The model assigns no subsystems; reactions are grouped by the KEGG pathway of their KEGG reaction, so a group may be only a fragment of its pathway. Arrows are two-way because the pipeline did not curate directions.

1. 1-Deoxy-D-xylulose-5-phosphate isomeroreductase, EC 1.1.1.267
   H(+) + NADPH + 1-deoxy-D-xylulose 5-phosphate(2-) ⇌ 2-C-methyl-D-erythritol 4-phosphate(2-) + NADP(+)  (intracellular)
   Genes: NRI_0419

2. CTP: 2-C-Methyl-D-erythritol 4-phosphate cytidylyltransferase, EC 2.7.7.60
   H(+) + diphosphate(3-) + 4-CDP-2-C-methyl-D-erythritol(2-) ⇌ H(+) + 2-C-methyl-D-erythritol 4-phosphate(2-) + CTP(3-)  (intracellular)
   Genes: NRI_0173

3. dimethyallyl diphosphate:NADP+ oxidoreductase, EC 1.17.1.2
   Dimethylallyl diphosphate + H2O + NADP(+) ⇌ H(+) + NADPH + 1-hydroxy-2-methyl-2-(E)-butenyl 4-diphosphate  (intracellular)
   Genes: NRI_0412

4. (E)-4-hydroxy-3-methylbut-2-en-1-yl-diphosphate:oxidized ferredoxin oxidoreductase (hydrating), EC 1.17.7.1
   H(+) + 2-C-methyl-D-erythritol 2,4-cyclic diphosphate(2-) + 2 reduced ferredoxin ⇌ 2 oxidized ferredoxin + H2O + 1-hydroxy-2-methyl-2-(E)-butenyl 4-diphosphate  (intracellular)
   Genes: NRI_0766

5. R08210, EC 1.17.1.2
   Dimethylallyl diphosphate + H2O + NAD(+) ⇌ H(+) + NADH(2-) + 1-hydroxy-2-methyl-2-(E)-butenyl 4-diphosphate  (intracellular)
   Genes: NRI_0412

6. isopentenyl-diphosphate:NAD(P)+ oxidoreductase, EC 1.17.1.2
   H2O + NADP(+) + Isopentenyl diphosphate ⇌ H(+) + NADPH + 1-hydroxy-2-methyl-2-(E)-butenyl 4-diphosphate  (intracellular)
   Genes: NRI_0412

7. isopentenyl-diphosphate:NAD+ oxidoreductase, EC 1.17.1.2
   H2O + NAD(+) + Isopentenyl diphosphate ⇌ H(+) + NADH(2-) + 1-hydroxy-2-methyl-2-(E)-butenyl 4-diphosphate  (intracellular)
   Genes: NRI_0412

8. ATP:4-(Cytidine 5'-diphospho)-2-C-methyl-D-erythritol 2-phosphotransferase, EC 2.7.1.148
   H(+) + 4-CDP-2-C-methyl-D-erythritol 2-phosphate + ADP ⇌ 4-CDP-2-C-methyl-D-erythritol(2-) + ATP  (intracellular)
   Genes: NRI_0697

9. 2-Phospho-4-(cytidine 5'-diphospho)-2-C-methyl-D-erythritol CMP-lyase (cyclizing), EC 4.6.1.12
   4-CDP-2-C-methyl-D-erythritol 2-phosphate ⇌ 2-C-methyl-D-erythritol 2,4-cyclic diphosphate(2-) + CMP  (intracellular)
   Genes: NRI_0136

10. GPPSYN-RXN, EC 2.5.1.1, 2.5.1.10, 2.5.1.29
   Dimethylallyl diphosphate + Isopentenyl diphosphate ⇌ Geranyl diphosphate + diphosphate(3-)  (intracellular)
   Genes: NRI_0671

11. Geranyl-diphosphate:isopentenyl-diphosphate geranyltrans-transferase, EC 2.5.1.1, 2.5.1.10, 2.5.1.29
   Geranyl diphosphate + Isopentenyl diphosphate ⇌ diphosphate(3-) + Farnesyl diphosphate  (intracellular)
   Genes: NRI_0671

12. (2E,6E)-farnesyl-diphosphate:isopentenyl-diphosphate cistransferase (adding 8 isopentenyl units), EC 2.5.1.31
   Farnesyl diphosphate + 8 Isopentenyl diphosphate ⇌ 8 diphosphate(3-) + Undecaprenyl diphosphate  (intracellular)
   Genes: NRI_0903

13. (2E,6E)-farnesyl-diphosphate:isopentenyl-diphosphate farnesyltranstransferase (adding 5 isopentenyl units), EC 2.5.1.90
   Farnesyl diphosphate + 5 Isopentenyl diphosphate ⇌ 5 diphosphate(3-) + all-trans-Octaprenyl diphosphate  (intracellular)
   Genes: NRI_0231

Subsystem: Terpenoid backbone biosynthesis